AGORA2 Salmonella enterica subsp enterica serovar Enteritidis str 607307 6: Beta-alanine metabolism
Organism: Salmonella enterica subsp enterica serovar Enteritidis str 607307 6
4 reactions and 3 genes.

reaction | equation | compartment | EC | gene rule | PMID
Aminobutyraldehyde Dehydrogenase | 4-Aminobutanal + H2O + NAD+ => 4-Aminobutanoate + 2 H+ + NADH | cytosol | 1.2.1.-, 1.2.1.19, 1.2.1.3 | SEEE3076_RS44875 or SEEE3076_RS35245 | -
4-Aminobutyraldehyde:nad[c]+ oxidoreductase | 4-Aminobutanal + H2O + NADP+ <=> 4-Aminobutanoate + 2 H+ + NADPH | cytosol | 1.2.1.3 | SEEE3076_RS44875 | -
Aspartate 1-Decarboxylase | L-aspartate + H+ => beta-alanine + CO2 | cytosol | 4.1.1.11, 4.1.1.15 | 891413.3.233.peg | -
Beta-Aminopropion Aldehyde:NAD+ Oxidoreductase | beta-Aminopropion aldehyde + H2O + NAD+ => beta-alanine + 2 H+ + NADH | cytosol | - | SEEE3076_RS44875 | -